Path2Models BMID000000140339: Butirosin and neomycin biosynthesis
Organism: Methanohalophilus mahii (strain ATCC 35705 / DSM 5219 / SLP)
2 reactions and 6 genes.
The model assigns no subsystems; reactions are grouped by the KEGG pathway of their KEGG reaction, so a group may be only a fragment of its pathway. Arrows are two-way because the pipeline did not curate directions.

- 2 H(+) + NADH(2-) + flavin mononucleotide <=> FMNH2 + NAD(+) in the intracellular. FMNH2:NAD+ oxidoreductase (EC 1.5.1.-, 1.5.1.29, 1.5.1.39, 1.5.1.41, 1.5.1.42), encoded by MetaCyc_GHP5_660_MONOMER.
- 2 H(+) + flavin mononucleotide + NADPH <=> FMNH2 + NADP(+) in the intracellular. FMNH2:NADP+ oxidoreductase (EC 1.5.1.-, 1.5.1.29, 1.5.1.38, 1.5.1.39), encoded by MetaCyc_GHP5_928_MONOMER or MetaCyc_GHP5_951_MONOMER or MetaCyc_GHP5_1563_MONOMER or MetaCyc_GHP5_1705_MONOMER or MetaCyc_GHP5_1884_MONOMER.